Lactobacillus casei UCD174 (Tjmoutinho/Lactobacillus), a genome-scale metabolic model of Lacticaseibacillus casei UCD174: subsystems with one or two reactions
The model file names no subsystems; reactions are grouped by the subsystem or pathway that their identifiers have in BiGG, VMH, KEGG or MetaCyc, so a group may be only a fragment of its pathway.

Limonene and pinene degradation
- H2O + NAD + trans-2-Methyl-5-isopropylhexa-2,5-dienal ⇌ NADH + 2 H+ + trans-2-Methyl-5-isopropylhexa-2,5-dienoic acid in the cytosol. trans-2-Methyl-5-isopropylhexa-2,5-dienal dehydrogenase (EC 1.2.1.-), encoded by 1051659_._3_._peg_._197.
- H2O + NAD + cis-2-Methyl-5-isopropylhexa-2,5-dienal ⇌ NADH + 2 H+ + cis-2-Methyl-5-isopropylhexa-2,5-dienoic acid in the cytosol. cis-2-Methyl-5-isopropylhexa-2,5-dienal dehydrogenase (EC 1.2.1.-), encoded by 1051659_._3_._peg_._197.

S-adenosyl-L-methionine cycle I
- S-Ribosylhomocysteine → Homocysteine + 4-5-dihydroxy-2-3-pentanedione in the cytosol. S-ribosylhomocysteine lyase (EC 4.4.1.21), encoded by 1051659_._3_._peg_._806.

superpathway of purines degradation in plants
- H2O + H+ + Guanosine ⇌ NH3 + Xanthosine in the cytosol. Guanosine aminohydrolase (EC 3.5.4.15), encoded by 1051659_._3_._peg_._1567.

glycerol-3-phosphate to cytochrome bo oxidase electron transfer
- Glycerol-3-phosphate + Ubiquinone-8 → Glycerone-phosphate + Ubiquinol-8 in the cytosol. sn-glycerol 3-phosphate:ubiquinone-8 oxidoreductase (EC 1.1.5.3, 1.1.99.5), encoded by 1051659_._3_._peg_._711.
- Glycerol-3-phosphate + 2-Demethylmenaquinone 8 ⇌ Glycerone-phosphate + 2-Demethylmenaquinol 8 in the cytosol. anaerobic glycerol-3-phosphate dehydrogenase (EC 1.1.5.3, 1.1.99.5), encoded by 1051659_._3_._peg_._711.

superpathway of (Kdo)2-lipid A biosynthesis
- D-Arabinose5-phosphate ⇌ D-Ribulose5-phosphate in the cytosol. D-arabinose-5-phosphate aldose-ketose-isomerase (EC 5.3.1.13), encoded by 1051659_._3_._peg_._2981 or 1051659_._3_._peg_._2982.

(aminomethyl)phosphonate degradation
- H2O + PPi → 2 Phosphate + H+ in the cytosol. diphosphate phosphohydrolase (EC 3.6.1.1), encoded by 1051659_._3_._peg_._1514 or 1051659_._3_._peg_._1671.

Phosphonate and phosphinate metabolism
- CTP + Ciliatine ⇌ PPi + H+ + CMPciliatine in the cytosol. CTP:ethanolamine-phosphate cytidylyltransferase (EC 2.7.7.14), encoded by 1051659_._3_._peg_._1858.

2-deoxy-D-glucose 6-phosphate degradation
- NAD + 2-Deoxy-D-gluconate ⇌ NADH + H+ + 3-Dehydro-2-deoxy-D-gluconate in the cytosol. 2-deoxy-D-gluconate 3-dehydrogenase (EC 1.1.1.125), encoded by 1051659_._3_._peg_._2983.

pyruvate fermentation to opines
- H2O + NAD + beta-Alanopine ⇌ NADH + Pyruvate + H+ + beta-Alanine in the cytosol. N-(D-1-carboxyethyl)-beta-alanine:NAD+ oxidoreductase (beta-alanine-forming) (EC 1.5.1.26), encoded by 1051659_._3_._peg_._1472.

Phenylalanine metabolism
- NAD + CoA + Acetaldehyde ⇌ NADH + Acetyl-CoA + H+ in the cytosol. acetaldehyde:NAD+ oxidoreductase (CoA-acetylating) (EC 1.2.1.10), encoded by 1051659_._3_._peg_._813.
- 2-Oxoglutarate + L-Phenylalanine ⇌ L-Glutamate + Phenylpyruvate in the cytosol. L-Phenylalanine:2-oxoglutarate aminotransferase (EC 2.6.1.1, 2.6.1.5, 2.6.1.57), encoded by (1051659_._3_._peg_._2414 or 1051659_._3_._peg_._907) or (1051659_._3_._peg_._1564 or 1051659_._3_._peg_._1575).

Fatty Acid Degradation
- 2 Acetyl-CoA ⇌ CoA + Acetoacetyl-CoA in the cytosol. Acetyl-CoA:acetyl-CoA C-acetyltransferase (EC 2.3.1.9), encoded by 1051659_._3_._peg_._1955 or 1051659_._3_._peg_._1955.
- NAD + 1-Alcohol ⇌ NADH + H+ + RCHO in the cytosol. primary_alcohol:NAD+ oxidoreductase (EC 1.1.1.1, 1.1.1.71), encoded by 1051659_._3_._peg_._2485 or 1051659_._3_._peg_._813.

Steroid biosynthesis
- S-Adenosyl-L-methionine + Cycloartenol ⇌ S-Adenosyl-homocysteine + H+ + 24-Methylenecycloartanol in the cytosol. rxn07312 (EC 2.1.1.41), encoded by 1051659_._3_._peg_._1471.
- S-Adenosyl-L-methionine + Zymosterol ⇌ S-Adenosyl-homocysteine + H+ + Fecosterol in the cytosol. S-Adenosyl-L-methionine:zymosterol C-methyltransferase (EC 2.1.1.41), encoded by 1051659_._3_._peg_._1471.

fructan biosynthesis
- 2 Sucrose ⇌ D-Glucose + 1F-beta-D-Fructosylsucrose in the cytosol. sucrose:sucrose 1'-beta-D-fructosyltransferase (EC 2.4.1.99), encoded by 1051659_._3_._peg_._1975.

glycerol degradation I
- Glycerol [cytosol] ⇌ Glycerol [extracellular]. glycerol transport in/out via diffusion reversible, encoded by 1051659_._3_._peg_._710 or 1051659_._3_._peg_._841.

citrate lyase activation
- ATP + Dephospho-CoA ⇌ Adenine + 2'-(5''-triphosphoribosyl)-3'-dephospho-CoA in the cytosol. ATP:3'-dephospho-CoA 5-triphosphoribosyltransferase (EC 2.4.2.52, 2.7.8.25), encoded by 1051659_._3_._peg_._1244.

Clavulanic acid biosynthesis
- L-Arginine + Glyceraldehyde3-phosphate ⇌ Phosphate + H+ + L-N2-(2-Carboxyethyl)arginine in the cytosol. rxn03762 (EC 2.5.1.66), encoded by 1051659_._3_._peg_._2870.

Synthesis and degradation of ketone bodies
- H2O + Acetyl-CoA + Acetoacetyl-CoA → CoA + H+ + HMG-CoA in the cytosol. acetyl-CoA:acetoacetyl-CoA C-acetyltransferase (thioester-hydrolysing, carboxymethyl-forming) (EC 2.3.3.10, 4.1.3.5), encoded by 1051659_._3_._peg_._1953.

Arachidonic acid metabolism
- 2 GSH + 15(S)-HPETE ⇌ H2O + Oxidized glutathione + 15(S)-HETE in the cytosol. Glutathione: 15-HPETE oxidoreductase (EC 1.11.1.9), encoded by 1051659_._3_._peg_._929.
- 2 GSH + 5(S)-HPETE ⇌ H2O + Oxidized glutathione + 5-HETE in the cytosol. Glutathione: 5-HPETE oxidoreductase (EC 1.11.1.9), encoded by 1051659_._3_._peg_._929.

Ether lipid metabolism
- CMP + 2 H+ + Plasmenylethanolamine ⇌ CDPethanolamine + 1-Alkenyl-2-acylglycerol in the cytosol. rxn07261 (EC 2.7.8.1), encoded by 1051659_._3_._peg_._1356.
- CDPethanolamine + 1-Alkyl-2-acylglycerol ⇌ CMP + 2 H+ + 1-Alkyl-2-acylglycerophosphoethanolamine in the cytosol. CDPethanolamine:1-alkyl-2-acylglycerol ethanolaminephosphotransferase (EC 2.7.8.1), encoded by 1051659_._3_._peg_._1356.

Lipoic acid metabolism
- ATP + Lipoate ⇌ PPi + Lipoyl-AMP in the cytosol. ATP:lipoate adenylyltransferase (EC 2.7.7.63), encoded by 1051659_._3_._peg_._1619.

succinoglycan biosynthesis
- UDP-galactose + Undecaprenylphosphate ⇌ UMP + alpha-D-Galactosyl-diphosphoundecaprenol in the cytosol. UDP galactose:undecaprenyl-phosphate galactose phosphotransferase (EC 2.7.8.6), encoded by 1051659_._3_._peg_._2268.

Selenocompound metabolism
- H+ + Selenophosphate + L-Seryl-tRNA(Sec) ⇌ Phosphate + L-Selenocysteinyl-tRNA(Sec) in the cytosol. selenophosphate:L-seryl-tRNASec selenium transferase (EC 2.9.1.1), encoded by 1051659_._3_._peg_._1015 or 1051659_._3_._peg_._2511.

superoxide radicals degradation
- 2 H+ + 2 O2- → O2 + H2O2 in the cytosol. Superoxide:superoxide oxidoreductase (EC 1.15.1.1), encoded by 1051659_._3_._peg_._2010.

Polycyclic aromatic hydrocarbon degradation
- H2O + NAD + 1-Hydroxy-2-naphthaldehyde ⇌ NADH + 2 H+ + 1-Hydroxy-2-naphthoate in the cytosol. rxn03921 (EC 1.2.1.-), encoded by 1051659_._3_._peg_._197.
- H2O + NAD + o-Formylbenzoic acid ⇌ NADH + 2 H+ + Phthalate in the cytosol. 2-formylbenzoate:NAD+ oxidoreductase (EC 1.2.1.78), encoded by 1051659_._3_._peg_._197.

Lysine degradation
- 2-Oxo-6-aminocaproate → H2O + H+ + delta1-Piperideine-2-carboxylate in the cytosol. 6-Amino-2-oxohexanoate cyclation, no gene assigned.
- H2O + NADP + Lysopine ⇌ NADPH + Pyruvate + L-Lysine + H+ in the cytosol. N2-(D-1-carboxylethyl)-L-lysine:NADP+ oxidoreductase (L-lysine-forming) (EC 1.5.1.16), encoded by 1051659_._3_._peg_._1978.

Flavone and flavonol biosynthesis
- S-Adenosyl-L-methionine + Apigenin ⇌ S-Adenosyl-homocysteine + H+ + Acacetin in the cytosol. S-Adenosyl-L-methionine:5,7,4'-trihydroxyflavone 4'-O-methyltransferase (EC 2.1.1.75), encoded by 1051659_._3_._peg_._2361.

rubber biosynthesis
- Isopentenyldiphosphate + Farnesyldiphosphate → PPi + H+ + trans,trans,cis-Geranylgeranyl diphosphate in the cytosol. Farnesyl diphosphate:Isopentenyl diphosphate farnesyl cistransferase (EC 2.5.1.-), encoded by 1051659_._3_._peg_._1726.

Nitrogen metabolism
- H2O + NADP + Nitrite ⇌ NADPH + H+ + Nitrate in the cytosol. nitrite:NADP+ oxidoreductase (EC 1.7.1.2, 1.7.1.3), encoded by 1051659_._3_._peg_._948.

sophoraflavanone G biosynthesis
- DMAPP + Leachianone G ⇌ PPi + H+ + Sophoraflavanone G in the cytosol. dimethylallyl-diphosphate:leachianone-G 2''-dimethylallyltransferase (EC 2.5.1.71), encoded by 1051659_._3_._peg_._1806.

glycerol degradation V
- Phosphoenolpyruvate + Glycerone ⇌ Pyruvate + Glycerone-phosphate in the cytosol. Phosphoenolpyruvate:glycerone phosphotransferase (EC 2.7.1.121), encoded by 1051659_._3_._peg_._481 or 1051659_._3_._peg_._481 or 1051659_._3_._peg_._482 or 1051659_._3_._peg_._483.

heterolactic fermentation
- NAD + 6-Phospho-D-gluconate ⇌ NADH + CO2 + D-Ribulose5-phosphate in the cytosol. rxn11040 (EC 1.1.1.343, 1.1.1.44), encoded by 1051659_._3_._peg_._1851 or 1051659_._3_._peg_._3048 or 1051659_._3_._peg_._332.

ATP biosynthesis
- ADP [cytosol] + Phosphate [cytosol] + 4 H+ [extracellular] ⇌ H2O [cytosol] + ATP [cytosol] + 3 H+ [cytosol]. F(1)-ATPase (EC 3.6.3.14, 7.1.2.2), encoded by 1051659_._3_._peg_._1248 and 1051659_._3_._peg_._1249 and 1051659_._3_._peg_._1250 and 1051659_._3_._peg_._1252 and 1051659_._3_._peg_._1253.

D-Alanine metabolism
- L-Alanine ⇌ D-Alanine in the cytosol. alanine racemase (EC 5.1.1.1), encoded by 1051659_._3_._peg_._2857 or 1051659_._3_._peg_._329.
- ATP + 2 D-Alanine → ADP + Phosphate + H+ + Ala-Ala in the cytosol. D-AlanineD-Alanine ligase (ADP-forming) (EC 6.3.2.4), no gene assigned.

superpathway of methylglyoxal degradation
- D-Lactate + Ubiquinone-8 → Pyruvate + Ubiquinol-8 in the cytosol. D-lactate dehydrogenase (EC 1.1.-.-, 1.1.2.4, 1.1.5.-), encoded by 1051659_._3_._peg_._2413 or 1051659_._3_._peg_._245.

dibenzothiophene desulfurization
- H2O + 2'-Hydroxybiphenyl-2-sulfinate ⇌ Sulfite + 2-Biphenylol in the cytosol. 2'-hydroxybiphenyl-2-sulfinate sulfohydrolase (EC 3.13.1.3), encoded by 1051659_._3_._peg_._1023 or 1051659_._3_._peg_._1024 or 1051659_._3_._peg_._3029.

lactose degradation II
- H2O + 3-Ketolactose ⇌ beta-D-Glucose + 3-Keto-beta-D-galactose in the cytosol. 3-Ketolactose galactohydrolase (EC 3.2.1.23), encoded by 1051659_._3_._peg_._398.

Carotenoid biosynthesis
- Violaxanthin ⇌ Neoxanthin in the cytosol. violaxanthin-neoxanthin isomerase (epoxide-opening) (EC 5.3.99.9), encoded by 1051659_._3_._peg_._2387 or 1051659_._3_._peg_._2638.
- 9'-cis-Neoxanthin ⇌ 9-cis-Violaxanthin in the cytosol. violaxanthin-neoxanthin isomerase (epoxide-opening) (EC 5.3.99.9), encoded by 1051659_._3_._peg_._2387 or 1051659_._3_._peg_._2638.

Cyanoamino acid metabolism
- (Z)-Phenylacetaldehyde oxime ⇌ H2O + Benzyl cyanide in the cytosol. (Z)-phenylacetaldehyde-oxime hydro-lyase (EC 4.99.1.7), encoded by 1051659_._3_._peg_._2857.

ophiobolin F biosynthesis
- Isopentenyldiphosphate + Geranylgeranyl diphosphate → PPi + H+ + pendp in the cytosol. geranylgeranyl-diphosphate:isopentenyl-diphosphate transtransferase (EC 2.5.1.81), encoded by (1051659_._3_._peg_._2431 or 1051659_._3_._peg_._2601) or 1051659_._3_._peg_._2600.

Metabolism of xenobiotics by cytochrome P450
- NADH + H+ + Chloral hydrate ⇌ H2O + NAD + Trichloroethanol in the cytosol. Trichloroethanol:NAD+ oxidoreductase (EC 1.1.1.1), encoded by 1051659_._3_._peg_._2485 or 1051659_._3_._peg_._813.

Ascorbate and aldarate metabolism
- Phosphate + H+ + GDP-L-galactose ⇌ GDP + L-Galactose 1-phosphate in the cytosol. rxn07493 (EC 2.7.7.-, 2.7.7.69), encoded by 1051659_._3_._peg_._1468.

Glycosphingolipid biosynthesis - ganglio series
- CMP-N-acetylneuraminate + GM3 ⇌ CMP + H+ + GD3 in the cytosol. CMP-N-acetylneuraminate:alpha-N-acetylneuraminyl-2,3-beta-D-galactoside alpha-2,8-N-acetylneuraminyltransferase (EC 2.4.99.8), encoded by 1051659_._3_._peg_._1786.
- H2O + GM1 ⇌ Galactose + GM2 in the cytosol. D-Galactosyl-N-acetyl-D-galactosaminyl-(N-acetylneuraminyl)-D- galactosyl-D-glucosylceramide galactohydrolase (EC 3.2.1.23), encoded by 1051659_._3_._peg_._398.

Benzoate degradation
- H+ + 4-Carboxymuconolactone → CO2 + 3-oxoadipate-enol-lactone in the cytosol. 4-Carboxymuconolactone carboxy-lyase (EC 4.1.1.44), encoded by 1051659_._3_._peg_._1304 or 1051659_._3_._peg_._1305.
- H2O + NADP + CO2 + Quinol → NADPH + O2 + 2 H+ + 4-Hydroxybenzoate in the cytosol. 4-hydroxybenzoate,NADPH:oxygen oxidoreductase (1-hydroxylating, decarboxylating) (EC 1.14.13.64), no gene assigned.

long-chain fatty acid activation
- ATP + CoA + ocdca → PPi + AMP + H+ + strcoa in the cytosol. acyl-coenzyme A ligase (EC 6.2.1.3), encoded by 1051659_._3_._peg_._2750.
- ATP + CoA + Myristic acid → PPi + AMP + H+ + Myristoyl-CoA in the cytosol. acyl-coenzyme A ligase (EC 6.2.1.3), encoded by 1051659_._3_._peg_._2750.

vicianin bioactivation
- Mandelonitrile + Vicianose ⇌ H2O + (R)-Vicianin in the cytosol. rxn02604 (EC 3.2.1.119), encoded by 1051659_._3_._peg_._2997.

L-lysine biosynthesis V
- NADPH + H+ + N2-Acetyl-L-aminoadipyl-delta-phosphate → NADP + Phosphate + N2-Acetyl-L-aminoadipate semialdehyde in the cytosol. rxn04658 (EC 1.2.1.-), encoded by 1051659_._3_._peg_._197.

superpathway of cytosolic glycolysis (plants), pyruvate dehydrogenase and TCA cycle
- NAD + CoA + 2-Oxoglutarate ⇌ NADH + CO2 + Succinyl-CoA in the cytosol. 2-Oxoglutarate dehydrogenase complex (EC 1.2.1.M9, 1.2.4.2, 1.8.1.4), encoded by 1051659_._3_._peg_._494.

Drug metabolism - other enzymes
- PRPP + 5-FU ⇌ PPi + 5-Fluorouridine monophosphate in the cytosol. 5-fluorouridine monophosphate:diphosphate phospho-alpha-D-ribosyl-transferase (EC 2.4.2.10), encoded by 1051659_._3_._peg_._1915.
- H2O + H+ + 5'-Deoxy-5-fluorocytidine ⇌ NH3 + Doxifluridine in the cytosol. 5'-deoxy-5-fluorocytidine aminohydrolase (EC 3.5.4.5), encoded by 1051659_._3_._peg_._1789.

C5-Branched dibasic acid metabolism
- CO2 + 2-Oxobutyrate ⇌ H+ + Methyloxaloacetate in the cytosol. methyloxaloacetate carboxy-lyase (2-oxobutanoate-forming) (EC 4.1.1.3), encoded by 1051659_._3_._peg_._1638.

Tyrosine metabolism
- O2 + 2 p-hydroxyphenylpyruvate ⇌ 2 CO2 + 2 4-Hydroxyphenylacetate in the cytosol. 4-Hydroxyphenylpyruvate:oxygen oxidoreductase (decarboxylating) (EC 1.2.3.13), encoded by 1051659_._3_._peg_._1949 or 1051659_._3_._peg_._2396.
- NAD + 3,4-Dihydroxyphenylethyleneglycol ⇌ NADH + H+ + 3,4-Dihydroxymandelaldehyde in the cytosol. 3,4-Dihydroxyphenylethyleneglycol:NAD+ oxidoreductase (EC 1.1.1.1), encoded by 1051659_._3_._peg_._2485 or 1051659_._3_._peg_._813.

sedoheptulose bisphosphate bypass
- ATP + Sedoheptulose7-phosphate ⇌ ADP + H+ + Sedoheptulose 1,7-bisphosphate in the cytosol. ATP:Sedoheptulose 7-phosphate 1-phosphotransferase (EC 2.7.1.11), encoded by 1051659_._3_._peg_._1448 or 1051659_._3_._peg_._1294.

pentose phosphate pathway (oxidative branch) I
- NADP + D-glucose-6-phosphate ⇌ NADPH + H+ + 6-phospho-D-glucono-1-5-lactone in the cytosol. D-glucose-6-phosphate:NADP+ 1-oxidoreductase (EC 1.1.1.363, 1.1.1.49), encoded by 1051659_._3_._peg_._815.

2'-deoxymugineic acid phytosiderophore biosynthesis
- 3 S-Adenosyl-L-methionine ⇌ 4 H+ + 3 5-Methylthioadenosine + Nicotianamine in the cytosol. S-adenosyl-L-methionine:S-adenosyl-L-methionine 3-amino-3-carboxypropyltransferase (EC 2.5.1.43), encoded by 1051659_._3_._peg_._528.

superpathway of pentose and pentitol degradation
- D-Arabinonate ⇌ H2O + 2-Dehydro-3-deoxy-D-xylonate in the cytosol. D-Arabinonate hydro-lyase (EC 4.2.1.5), encoded by 1051659_._3_._peg_._478.

glycine betaine biosynthesis IV (from glycine)
- S-Adenosyl-homocysteine + H+ + BET → S-Adenosyl-L-methionine + Dimethylglycine in the cytosol. S-adenosyl-L-methionine:N,N-dimethylglycine N-methyltransferase (EC 2.1.1.-, 2.1.1.157, 2.1.1.161), no gene assigned.
- S-Adenosyl-homocysteine + H+ + Dimethylglycine → S-Adenosyl-L-methionine + Sarcosine in the cytosol. S-adenosyl-L-methionine:sarcosine N-methyltransferase (EC 2.1.1.-, 2.1.1.156, 2.1.1.157), no gene assigned.

poly(ribitol phosphate) wall teichoic acid biosynthesis I (B. subtilis)
- UDP-N-acetyl-D-mannosamine + Undecaprenyl diphospho N-acetyl-glucosamine → UDP + N-Acetyl-beta-D-mannosaminyl-1,4-N-acetyl-D- glucosaminyldiphosphoundecaprenol in the cytosol. UDP-N-acetyl-D-mannosamine:N-acetyl-beta-D-glucosaminyldiphosphoundecaprenol beta-1,4-N-acetylmannosaminyltransferase (EC 2.4.1.187), no gene assigned.

enterobacterial common antigen biosynthesis
- UDP-N-acetylglucosamine + Undecaprenylphosphate → UMP + Undecaprenyl diphospho N-acetyl-glucosamine in the cytosol. UDP-N-acetyl-D-glucosamine:undecaprenyl-phosphate N-acetyl-D-glucosamine phosphotransferase (EC 2.7.8.33), no gene assigned.

superpathway of chorismate metabolism
- 1-4-Dihydroxy-2-naphthoate + Farnesylfarnesylgeraniol → CO2 + PPi + 2-Demethylmenaquinol 8 in the cytosol. 1,4-dihydroxy-2-naphthoate octaprenyltransferase (EC 2.5.1.74), no gene assigned.
- S-Adenosyl-L-methionine + 2-Demethylmenaquinol 8 → S-Adenosyl-homocysteine + H+ + Menaquinol 8 in the cytosol. S-adenosylmethione:2-demthylmenaquinole methyltransferase (menaquinone 8) (EC 2.1.1.163), no gene assigned.